Glycine, serine and threonine metabolism in an organism or community that the file does not name
Subsystem of iBsu1103 (SophiaSantos/DesignOptimizationMicrobialCommunities), a genome-scale metabolic model of an organism or community that the file does not name. It holds 24 reactions.
The model file names no subsystems; reactions are grouped by the subsystem or pathway that their identifiers have in BiGG, VMH, KEGG or MetaCyc, so a group may be only a fragment of its pathway.

reaction | equation | compartment | EC | gene rule | PMID
rxn01011: D-Glycerate:NADP+ 2-oxidoreductase | NAD+_C21H26N7O14P2 + D-Glycerate_C3H5O4 ⇌ Hydroxypyruvate_C3H3O4 + H+ + NADH_C21H27N7O14P2 | cytosol | 1.1.1.26, 1.1.1.29, 1.1.1.81 | - | -
rxn01013: D-Glycerate:NADP+ 2-oxidoreductase | NADP+_C21H26N7O17P3 + D-Glycerate_C3H5O4 ⇌ Hydroxypyruvate_C3H3O4 + H+ + NADPH_C21H27N7O17P3 | cytosol | 1.1.1.79, 1.1.1.81 | - | -
rxn00422: L-Serine:pyruvate aminotransferase | Pyruvate_C3H3O3 + L-Serine_C3H7NO3 ⇌ L-Alanine + Hydroxypyruvate_C3H3O4 | cytosol | 2.6.1.51 | - | -
rxn01868: p-Cumic alcohol:NADP+ oxidoreductase | NADP+_C21H26N7O17P3 + H2O_H2O + Betaine aldehyde ⇌ 2 H+ + NADPH_C21H27N7O17P3 + Betaine | cytosol | 1.2.1.8 | - | -
rxn01867: p-cumic alcohol:NAD+ oxidoreductase | H2O_H2O + NAD+_C21H26N7O14P2 + Betaine aldehyde ⇌ 2 H+ + NADH_C21H27N7O14P2 + Betaine | cytosol | 1.2.1.8 | - | -
rxn01068: L-Threonine:NAD+ oxidoreductase | NAD+_C21H26N7O14P2 + L-Threonine ⇌ H+ + NADH_C21H27N7O14P2 + L-2-Amino-3-oxobutanoic acid | cytosol | 1.1.1.103 | - | -
rxn00274: Succinyl-CoA:glycine C-succinyl-transferase(decarboxylating) | Glycine + Acetyl-CoA_C23H35N7O17P3S ⇌ CoA_C21H33N7O16P3S + L-2-Amino-3-oxobutanoic acid | cytosol | 2.3.1.29 | - | -
rxn01301: L-Homoserine:NAD+ oxidoreductase | NAD+_C21H26N7O14P2 + L-Homoserine ⇌ L-Aspartate 4-semialdehyde + H+ + NADH_C21H27N7O14P2 | cytosol | 1.1.1.3 | - | -
rxn01302: L-Homoserine:NADP+ oxidoreductase | NADP+_C21H26N7O17P3 + L-Homoserine ⇌ L-Aspartate 4-semialdehyde + H+ + NADPH_C21H27N7O17P3 | cytosol | 1.1.1.3 | - | -
rxn01643: L-Aspartate-4-semialdehyde:NADP+ oxidoreductase (phosphorylating) | 4-Phospho-L-aspartate_C4H7NO7P + NADPH_C21H27N7O17P3 → L-Aspartate 4-semialdehyde + NADP+_C21H26N7O17P3 + Orthophosphate_HO4P | cytosol | 1.2.1.11 | - | -
rxn01101: 3-Phospho-D-glycerate:NAD+ 2-oxidoreductase | 3-Phospho-D-glycerate_C3H5O7P + NAD+_C21H26N7O14P2 ⇌ H+ + 3-Phosphonooxypyruvate_C3H3O7P + NADH_C21H27N7O14P2 | cytosol | 1.1.1.95 | - | -
rxn02914: 3-Phosphoserine:2-oxoglutarate aminotransferase | phosphoserine_C3H7NO6P + 2-Oxoglutarate_C5H4O5 ⇌ L-Tyrosine + 3-Phosphonooxypyruvate_C3H3O7P | cytosol | 2.6.1.52 | - | -
rxn00166: D-serine ammonia-lyase | D-Serine → Pyruvate_C3H3O3 + NH3_H4N | cytosol | 4.3.1.18 | - | -
rxn01300: ATP:L-homoserine O-phosphotransferase | ATP_C10H13N5O13P3 + L-Homoserine ⇌ O-Phospho-L-homoserine_C4H9NO6P + ADP_C10H13N5O10P2 | cytosol | 2.7.1.39 | - | -
rxn00337: ATP:L-aspartate 4-phosphotransferase | H+ + L-Aspartate_C4H6NO4 + ATP_C10H13N5O13P3 ⇌ 4-Phospho-L-aspartate_C4H7NO7P + ADP_C10H13N5O10P2 | cytosol | 2.7.2.4 | - | -
rxn01102: ATP:(R)-glycerate 3-phosphotransferase | ATP_C10H13N5O13P3 + D-Glycerate_C3H5O4 ⇌ 3-Phospho-D-glycerate_C3H5O7P + ADP_C10H13N5O10P2 | cytosol | 2.7.1.31 | - | -
rxn01069: O-Phospho-L-homoserine phospho-lyase (adding water) | H2O_H2O + O-Phospho-L-homoserine_C4H9NO6P → H+ + L-Threonine + Orthophosphate_HO4P | cytosol | 4.2.3.1, 4.2.99.2 | - | -
rxn00737: L-threonine ammonia-lyase | L-Threonine → 2-Oxobutanoate_C4H5O3 + NH3_H4N | cytosol | 4.3.1.19 | - | -
rxn00165: L-serine ammonia-lyase | L-Serine_C3H7NO3 → Pyruvate_C3H3O3 + NH3_H4N | cytosol | 4.2.1.13, 4.3.1.17, 4.3.1.19 | - | -
rxn00420: L-O-Phosphoserine phosphohydrolase | H2O_H2O + phosphoserine_C3H7NO6P → H+ + L-Serine_C3H7NO3 + Orthophosphate_HO4P | cytosol | 3.1.3.3 | - | -
rxn00692: 5,10-Methylenetetrahydrofolate:glycine hydroxymethyltransferase | H2O_H2O + Glycine + 5,10-Methylenetetrahydrofolate_C20H21N7O6 ⇌ L-Serine_C3H7NO3 + Tetrahydrofolate_C19H21N7O6 | cytosol | 2.1.2.1 | - | -
rxn01964: L-Serine hydro-lyase (adding indoleglycerol-phosphate) | Indoleglycerol phosphate + L-Serine_C3H7NO3 ⇌ L-Tryptophan + H2O_H2O + D-Glyceraldehyde 3-phosphate | cytosol | 4.2.1.20 | - | -
rxn00742: L-Cystathionine Lysteine-lyase (deaminating) | H2O_H2O + Cystathionine → 2-Oxobutanoate_C4H5O3 + NH3_H4N + L-Cysteine | cytosol | 4.4.1.1 | - | -
rxn00269: Aminoacetic acid:oxygen oxidoreductase (deaminating) | H2O_H2O + Oxygen + Glycine → H2O2_H2O2 + NH3_H4N + Glyoxylate_C2HO3 | cytosol | 1.4.3.19, 1.4.3.2, 1.4.3.3 | - | -